One subsystem of Model Exported from COBRA Toolbox (hongzhonglu/yeast_GEM_multi_omics_analysis), a genome-scale metabolic model of Saccharomyces cerevisiae S288C: 15 reactions and 15 genes.

1. 3,4-dihydroxy-2-butanone-4-phosphate synthase
   D-ribulose 5-phosphate => 2-hydroxy-3-oxobutyl phosphate + formate + H+  (cytoplasm)
   Genes: RIB3 [YDR487C]

2. riboflavin synthase
   2-hydroxy-3-oxobutyl phosphate + 5-amino-6-(D-ribitylamino)uracil => 6,7-dimethyl-8-(1-D-ribityl)lumazine + H+ + 2 H2O + phosphate  (cytoplasm)
   Genes: RIB4 [YOL143C]
   Note: model.S(601,738) curated (PR #222)

3. riboflavin synthase
   2 6,7-dimethyl-8-(1-D-ribityl)lumazine + H+ => 5-amino-6-(D-ribitylamino)uracil + riboflavin  (cytoplasm)
   Genes: RIB5 [YBR256C]
   Note: model.S(601,739) curated (PR #222)

4. riboflavin kinase
   ATP + riboflavin => ADP + FMN + H+  (cytoplasm)
   Genes: FMN1 [YDR236C]

5. FMN adenylyltransferase
   ATP + FMN + H+ => diphosphate + FAD  (cytoplasm)
   Genes: FAD1 [YDL045C]

6. FMN reductase
   FMN + 2 H+ + NADH => FMNH2 + NAD  (cytoplasm)
   Genes: LOT6 [YLR011W]
   Note: model.S(601,338) curated (PR #222)

7. FMN reductase
   FMN + 2 H+ + NADPH => FMNH2 + NADP(+)  (cytoplasm)
   Genes: LOT6 [YLR011W]
   Note: model.S(601,339) curated (PR #222)

8. riboflavin-5-phosphate phosphohydrolase
   FMN + H2O <=> phosphate + riboflavin  (cytoplasm)
   Genes: DIA3 [YDL024C]
   Note: added after new annotation (PR #142)

9. acid phosphatase (secreted)
   FMN + H2O => phosphate + riboflavin  (cytoplasm)
   Genes: PHO5 [YBR093C] or PHO11 [YAR071W] or PHO3 [YBR092C] or PHO12 [YHR215W]

10. GTP cyclohydrolase II
   GTP + 3 H2O => 2,5-diamino-4-hydroxy-6-(5-phosphoribosylamino)pyrimidine + diphosphate + formate + 2 H+  (cytoplasm)
   Genes: RIB1 [YBL033C]

11. 2,5-diamino-6-ribosylamino-4(3H)-pyrimidinone 5'-phosphate reductase (NADPH)
   2,5-diamino-4-hydroxy-6-(5-phosphoribosylamino)pyrimidine + H+ + NADPH => 2,5-diamino-6-(5-phosphono)ribitylamino-4(3H)-pyrimidinone + NADP(+)  (cytoplasm)
   Genes: RIB7 [YBR153W]

12. 2,5-diamino-6-ribitylamino-4(3H)-pyrimidinone 5'-phosphate deaminase
   2,5-diamino-6-(5-phosphono)ribitylamino-4(3H)-pyrimidinone + H+ + H2O => 5-amino-6-(5-phosphoribitylamino)uracil + ammonium  (cytoplasm)
   Genes: RIB2 [YOL066C]
   Note: KEGG ID curated (PR #220)

13. pyrimidine phosphatase
   5-amino-6-(5-phosphoribitylamino)uracil + H2O => 5-amino-6-(D-ribitylamino)uracil + phosphate  (cytoplasm)

14. riboflavin kinase
   ATP + riboflavin => ADP + FMN + H+  (cytoplasm)
   Genes: FMN1 [YDR236C]

15. flavin prenyltransferase
   dimethylallyl phosphate + FMNH2 <=> phosphate + prenylated FMNH2  (cytoplasm)
   Genes: PAD1 [YDR538W]
   Note: New rxns from databases curation (PR #304)

Subsystem: Riboflavin metabolism